One subsystem of CH (cumbof/muODE), a genome-scale metabolic model of an organism or community that the file does not name: 6 reactions and 2 genes.

reaction | equation | compartment | EC | gene rule | PMID
Nicotinate-nucleotide:dimethylbenzimidazole phospho-D-ribosyltransferase | Nicotinate ribonucleotide + Dimethylbenzimidazole <-> H+ + Niacin + alpha-Ribazole 5'-phosphate | cytosol | 2.4.2.21 | CP036523_1_2152 | -
alpha-ribazole 5-phosphate phosphatase | H2O + alpha-Ribazole 5'-phosphate -> Phosphate + alpha-Ribazole | cytosol | 3.1.3.73 | - | -
Adenosylcobalamin 5'-phosphate synthase | alpha-Ribazole + Adenosylcobinamide-GDP <-> H+ + GMP + Calomide | cytosol | 2.7.8.26 | CP036523_1_2150 | -
Nicotinate-nucleotide 5-hydroxybenzimidazole phosphoribosyltransferase | Nicotinate ribonucleotide + 5-hydroxybenzimidazole -> H+ + Niacin + N1-(5-Phospho-alpha-D-ribosyl)-5-hydroxybenzimidazole | cytosol | 2.4.2.21 | CP036523_1_2152 | -
adenosylcobinamide-GDP ribazoletransferase | Adenosylcobinamide-GDP + N1-(5-Phospho-alpha-D-ribosyl)-5-hydroxybenzimidazole -> H+ + GMP + Coalpha-[alpha-(5-hydroxybenzimidazolyl)]-Cobeta-adenosylcobamide 5'-phosphate | cytosol | 2.7.8.26 | CP036523_1_2150 | -
adenosylcobalamin/?-ribazole phosphatase | H2O + Coalpha-[alpha-(5-hydroxybenzimidazolyl)]-Cobeta-adenosylcobamide 5'-phosphate -> Phosphate + Coalpha-[alpha-(5-hydroxybenzimidazolyl)]-Cobeta-adenosylcobamide | cytosol | 3.1.3.73 | - | -

Genes: CP036523_1_2152, CP036523_1_2150

Subsystem: 5-methoxybenzimidazolyl adenosylcobamide biosynthesis from adenosylcobinamide-GDP